AGORA2 Escherichia coli MS 21 1: Fructose and mannose metabolism
Organism: Escherichia coli MS 21 1
31 reactions and 56 genes.

1. ATP:D-allose 6-phosphotransferase
   D-Allose + ATP <=> ADP + D-Allose 6-phosphate + H+  (cytosol)
   Genes: WP_000291312.1

2. alpha-D-mannosyl-3-phosphoglycerate phosphohydrolase
   2-(alpha-D-Mannosyl)-3-phosphoglycerate + H2O <=> H+ + 2(alpha-D-Mannosyl)-D-glycerate + phosphate  (cytosol)
   Genes: WP_000213425.1

3. D-Fructose 2-phosphate phosphatase
   beta-D-Fructose 2-phosphate + H2O <=> D-Fructose + H+ + phosphate  (cytosol)
   Genes: WP_001298457.1

4. Hexokinase (D-Fructose:ATP), EC 2.7.1.1, 2.7.1.4
   ATP + D-Fructose => ADP + D-Fructose 6-phosphate + H+  (cytosol)
   KEGG R00867; MetaNetX MNXR100614

5. ADP:D-fructose-6-phosphate 1-phosphotransferase
   ADP + D-Fructose 6-phosphate <=> AMP + D-Fructose 1,6-bisphosphate + H+  (cytosol)
   Genes: HMPREF9530_RS24570 or WP_000196715.1 or WP_001361088.1

6. mannitol-1-phosphate 5-dehydrogenase, EC 1.1.1.17
   D-Mannitol 1-phosphate + NAD+ <=> D-Fructose 6-phosphate + H+ + NADH  (cytosol)
   Genes: (HMPREF9530_RS12825 or HMPREF9530_RS15705 or WP_000645420.1) or (HMPREF9530_RS12825 or HMPREF9530_RS15705 or WP_000645420.1)
   MetaNetX MNXR83262

7. Mannose-6-Phosphate Isomerase, EC 5.3.1.8
   D-Mannose 6-phosphate <=> D-Fructose 6-phosphate  (cytosol)
   Genes: HMPREF9530_RS17900 or WP_001170681.1 or HMPREF9530_RS20265
   KEGG R01819; MetaNetX MNXR101382

8. sorbitol-6-phosphate dehydrogenase, EC 1.1.1.140
   NAD+ + D-Sorbitol 6-phosphate <=> D-Fructose 6-phosphate + H+ + NADH  (cytosol)
   Genes: (WP_001195407.1 or HMPREF9530_RS00420 or HMPREF9530_RS05805) or (WP_001195407.1 or HMPREF9530_RS00420 or HMPREF9530_RS05805)
   MetaNetX MNXR84172

9. Ketohexokinase, EC 2.7.1.3
   ATP + D-Fructose => ADP + D-Fructose 1-phosphate + H+  (cytosol)
   Genes: HMPREF9530_RS12725
   Rhea 18148; KEGG R00866; MetaNetX MNXR100936

10. D-Fructose 1-Phosphate D-Glyceraldehyde-3-Phosphate-Lyase, EC 4.1.2.13
   D-Fructose 1-phosphate <=> Dihydroxyacetone phosphate + D-Glyceraldehyde  (cytosol)
   Genes: HMPREF9530_RS20525 or WP_000440772.1
   Rhea 30854; KEGG R02568; MetaNetX MNXR99460

11. L-fuculose 1-phosphate aldolase, EC 4.1.2.17
   L-Fuculose 1-phosphate <=> Dihydroxyacetone phosphate + (S)-lactaldehyde  (cytosol)
   Genes: HMPREF9530_RS19355 or HMPREF9530_RS12485
   MetaNetX MNXR82812

12. Rhamnulose-1-phosphate aldolase, EC 4.1.2.19
   L-Rhamnulose 1-phosphate <=> Dihydroxyacetone phosphate + (S)-lactaldehyde  (cytosol)
   Genes: HMPREF9530_RS10955 or WP_001179728.1
   MetaNetX MNXR84117

13. Triokinase, EC 2.7.1.28
   ATP + D-Glyceraldehyde => ADP + Glyceraldehyde 3-phosphate + H+  (cytosol)
   Genes: WP_001330611.1 or HMPREF9530_RS02535
   KEGG R01059; MetaNetX MNXR104940

14. xylose isomerase, EC 5.3.1.5
   D-glucose <=> D-Fructose  (cytosol)
   Genes: (HMPREF9530_RS15885 or WP_001149592.1) or (HMPREF9530_RS11940 or WP_001330144.1)
   MetaNetX MNXR93649

15. ATP:erythritol 4-phosphotransferase
   ATP + Erythritol <=> ADP + D-Erythritol 4-phosphate  (cytosol)
   Genes: HMPREF9530_RS11070 or WP_000136788.1

16. Fructose-2, 6-Bisphosphate 2-Phosphatase, EC 3.1.3.46
   beta-D-fructofuranose 2,6-bisphosphate(4-) + H2O => D-Fructose 6-phosphate + phosphate  (cytosol)
   Genes: HMPREF9530_RS11155 or HMPREF9530_RS21630
   KEGG R02731; MetaNetX MNXR99466

17. L-fucose isomerase, EC 5.3.1.25
   L-fucose <=> L-fuculose  (cytosol)
   Genes: WP_000724153.1 or HMPREF9530_RS19365
   MetaNetX MNXR2192

18. L-fuculokinase, EC 2.7.1.51
   ATP + L-fuculose => ADP + L-Fuculose 1-phosphate + H+  (cytosol)
   Genes: (WP_000808356.1 or HMPREF9530_RS19370) or WP_001171681.1
   MetaNetX MNXR2193

19. Fucokinase, EC 2.7.1.52
   ATP + L-fucose => ADP + L-Fucose 1-phosphate + H+  (cytosol)
   Genes: WP_000091263.1 or HMPREF9530_RS24190
   MetaNetX MNXR99595

20. Mannose-1-Phosphate Guanylyltransferase (GDP), EC 2.7.7.22
   GDP + H+ + D-Mannose 1-phosphate => GDP-alpha-D-mannose(2-) + phosphate  (cytosol)
   Genes: HMPREF9530_RS17900 or HMPREF9530_RS17900
   Rhea 12908; KEGG R00883; MetaNetX MNXR101376

21. GDP-D-Mannose Dehydratase, EC 4.2.1.47
   GDP-alpha-D-mannose(2-) => GDP-4-dehydro-6-deoxy-alpha-D-mannose(2-) + H2O  (cytosol)
   Genes: WP_000048180.1 or HMPREF9530_RS17920
   Rhea 23823; KEGG R00888; MetaNetX MNXR100377

22. GDP-L-Fucose Synthase, EC 1.1.1.271
   GDP-4-dehydro-6-deoxy-alpha-D-mannose(2-) + H+ + NADPH => GDP-L-fucose(2-) + NADP+  (cytosol)
   Genes: HMPREF9530_RS17915
   Rhea 18888; KEGG R05692; MetaNetX MNXR100108

23. Alpha-galactosidase (EC 3.2.1.22)
   H2O + mannotriose (beta-1,4) <=> D-Galactose + Melibiose  (cytosol)
   Genes: HMPREF9530_RS02275
   MetaNetX MNXR79744

24. mannitol 1 phosphatase
   H2O + D-Mannitol 1-phosphate => D-Mannitol + phosphate  (cytosol)
   Genes: HMPREF9530_RS13985
   MetaNetX MNXR33003

25. mannitol:NAD+ 1-oxidoreductase
   D-Mannitol + NAD+ <=> H+ + D-Mannose + NADH  (cytosol)
   Genes: WP_000832389.1

26. Hexokinase (D-Mannose:ATP), EC 2.7.1.1, 2.7.1.7
   ATP + D-Mannose => ADP + H+ + D-Mannose 6-phosphate  (cytosol)
   Rhea 11031; KEGG R01326; MetaNetX MNXR95795

27. Phosphomannomutase, EC 5.4.2.8
   D-Mannose 1-phosphate <=> D-Mannose 6-phosphate  (cytosol)
   Genes: HMPREF9530_RS17895
   Rhea 11143; KEGG R01818; MetaNetX MNXR101729

28. L-rhamnose isomerase, EC 5.3.1.14
   L-Rhamnose <=> L-Rhamnulose  (cytosol)
   Genes: (WP_001330206.1 or HMPREF9530_RS10960) or (WP_001330206.1 or HMPREF9530_RS10960)
   MetaNetX MNXR4630

29. rhamnulokinase, EC 2.7.1.5
   ATP + L-Rhamnulose => ADP + H+ + L-Rhamnulose 1-phosphate  (cytosol)
   Genes: HMPREF9530_RS10965 or WP_000144040.1
   MetaNetX MNXR4631

30. salicylaldehyde:NAD+ oxidoreductase
   H2O + NAD+ + Salicylaldehyde <=> 2 H+ + NADH + Salicylic acid, o-Hydroxybenzoic acid  (cytosol)
   Genes: WP_001289165.1 or WP_000799953.1 or HMPREF9530_RS15520

31. L-sorbose 1-phosphate reductase, EC 1.1.1.-
   NADPH + L-Sorbose 1-phosphate <=> NADP+ + D-Sorbitol 6-phosphate  (cytosol)
   Genes: WP_000853199.1 or WP_000858572.1 or HMPREF9530_RS05780
   MetaNetX MNXR59462